SRR9220016.asm1 (Gibbons-Lab/2021_microbiome_course_data): Threonine and Lysine Metabolism
Organism: an organism or community that the file does not name
18 reactions and 31 genes.
The model file names no subsystems; reactions are grouped by the subsystem or pathway that their identifiers have in BiGG, VMH, KEGG or MetaCyc, so a group may be only a fragment of its pathway.

1. Aminopropanol dehydrogenase reversible (APPLDHr), EC 1.1.1.75, 2.3.1.37
   Aminoacetone + H+ + NADH <=> 1-Aminopropan-2-ol + NAD+  (cytosol)
   Genes: k141_48_80

2. Aspartate kinase (ASPK), EC 2.7.2.4
   L-Aspartate + ATP <=> 4-Phospho-L-aspartate + ADP  (cytosol)
   Genes: k141_113_180 or k141_48_73 or k141_90_179

3. Aspartate-semialdehyde dehydrogenase (ASAD), EC 1.2.1.11
   L-Aspartate 4-semialdehyde + NADP+ + Phosphate <=> 4-Phospho-L-aspartate + H+ + NADPH  (cytosol)
   Genes: k141_104_69 or k141_35_100

4. L-allo-threonine dehydrogenase (ATHRDHr), EC 1.1.1.381
   L-Allo-threonine + NADP+ <=> L-2-Amino-3-oxobutanoate + H+ + NADPH  (cytosol)
   Genes: k141_45_8

5. Homoserine dehydrogenase (NADPH) (HSDy), EC 1.1.1.3
   L-Homoserine + NADP+ <=> L-Aspartate 4-semialdehyde + H+ + NADPH  (cytosol)
   Genes: k141_48_73 or k141_90_179

6. Dihydrodipicolinate synthase (DHDPS)
   L-Aspartate 4-semialdehyde + Pyruvate => 2,3-Dihydrodipicolinate + 2 H2O + H+  (cytosol)
   Genes: k141_104_212

7. Dihydrodipicolinate reductase (NADPH) (DHDPRy), EC 1.3.1.26
   2,3-Dihydrodipicolinate + H+ + NADPH => NADP+ + 2,3,4,5-Tetrahydrodipicolinate  (cytosol)
   Genes: k141_90_207

8. Tetrahydrodipicolinate succinylase (THDPS), EC 2.3.1.117
   H2O + Succinyl-CoA + 2,3,4,5-Tetrahydrodipicolinate => CoA + N-Succinyl-2-L-amino-6-oxoheptanedioate  (cytosol)
   Genes: k141_49_11 or k141_90_336

9. Succinyldiaminopimelate transaminase (SDPTA), EC 2.6.1.17
   2-Oxoglutarate + N-Succinyl-LL-2,6-diaminoheptanedioate <=> L-Glutamate + N-Succinyl-2-L-amino-6-oxoheptanedioate  (cytosol)
   Genes: k141_104_115 or k141_35_174 or k141_40_222 or k141_51_506 or k141_73_20 or k141_74_139 or k141_95_40

10. Homoserine kinase (HSK), EC 2.7.1.39
   ATP + L-Homoserine => ADP + H+ + O-Phospho-L-homoserine  (cytosol)
   Genes: k141_90_180

11. Threonine synthase (THRS), EC 4.2.3.1
   H2O + O-Phospho-L-homoserine => Phosphate + L-Threonine  (cytosol)
   Genes: k141_90_181

12. Threonine aldolase (THRA), EC 4.1.2.48, 4.1.2.5
   L-Threonine => Acetaldehyde + Glycine  (cytosol)
   Genes: k141_104_289 or k141_79_13

13. Phospho-L-threonine phosphatase (periplasmic) (PTHRpp), EC 3.1.3
   H2O + L-Threonine O-3-phosphate => Phosphate + L-Threonine  (periplasm)
   Genes: k141_110_113 or k141_113_150

14. Succinyl-diaminopimelate desuccinylase (SDPDS), EC 3.5.1.18
   H2O + N-Succinyl-LL-2,6-diaminoheptanedioate => LL-2,6-Diaminoheptanedioate + Succinate  (cytosol)
   Genes: k141_104_205 or k141_51_283

15. Diaminopimelate epimerase (DAPE), EC 5.1.1.7
   LL-2,6-Diaminoheptanedioate <=> Meso-2,6-Diaminoheptanedioate  (cytosol)
   Genes: k141_47_40

16. Diaminopimelate decarboxylase (DAPDC), EC 4.1.1.20
   Meso-2,6-Diaminoheptanedioate + H+ => CO2 + L-Lysine  (cytosol)
   Genes: k141_51_332

17. Lysine decarboxylase (LYSDC), EC 4.1.1.18
   H+ + L-Lysine => 1,5-Diaminopentane + CO2  (cytosol)
   Genes: k141_113_71 or k141_113_86 or k141_90_357

18. L-allo-Threonine Aldolase (THRA2)
   L-Allo-threonine => Acetaldehyde + Glycine  (cytosol)
   Genes: k141_104_289 or k141_79_13